Valine, leucine and isoleucine degradation - Francisella philomiragia subsp. philomiragia ATCC 25017
KEGG pathway fph00280
Organism: Francisella philomiragia subsp. philomiragia ATCC 25017 (Prokaryotes > Bacteria > other Gammaproteobacteria > Francisella)
Projected from a reference pathway through KEGG orthologs, so not all of it need apply to this organism.
Class: Metabolism > Amino acid metabolism

## Reactions
  L-Leucine <=> 4-Methyl-2-oxopentanoate. L-Leucine + 2-Oxoglutarate <=> 4-Methyl-2-oxopentanoate + L-Glutamate (R01090, EC 2.6.1.42). Catalysed by branched-chain amino acid aminotransferase: Fphi_0768.
  Enzyme N6-(dihydrolipoyl)lysine => Enzyme N6-(lipoyl)lysine. Enzyme N6-(dihydrolipoyl)lysine + NAD+ <=> Enzyme N6-(lipoyl)lysine + NADH + H+ (R07618, EC 1.8.1.4). Catalysed by dihydrolipoyl dehydrogenase: Fphi_1187.
  2-Methylacetoacetyl-CoA => Propanoyl-CoA + Acetyl-CoA. Propanoyl-CoA + Acetyl-CoA <=> CoA + 2-Methylacetoacetyl-CoA (R00927, EC 2.3.1.16). Catalysed by acetyl-CoA acyltransferase: Fphi_1236.
  Acetyl-CoA <=> Acetoacetyl-CoA. 2 Acetyl-CoA <=> CoA + Acetoacetyl-CoA (R00238, EC 2.3.1.16). Catalysed by acetyl-CoA acyltransferase: Fphi_1236.
  L-Valine <=> 3-Methyl-2-oxobutanoic acid. L-Valine + 2-Oxoglutarate <=> 3-Methyl-2-oxobutanoic acid + L-Glutamate (R01214, EC 2.6.1.42). Catalysed by branched-chain amino acid aminotransferase: Fphi_0768.
  L-Isoleucine <=> (S)-3-Methyl-2-oxopentanoic acid. L-Isoleucine + 2-Oxoglutarate <=> (S)-3-Methyl-2-oxopentanoic acid + L-Glutamate (R02199, EC 2.6.1.42). Catalysed by branched-chain amino acid aminotransferase: Fphi_0768.
